MAGs_co_1366 (ParkinsonLab/ChickenGIT_modeling): guanosine ribonucleotides de novo biosynthesis
Organism: an organism or community that the file does not name
14 reactions and 2 genes.

1. ATP:2'-deoxy-5-hydroxymethylcytidine-5'-diphosphate phosphotransferase, EC 2.7.4.6
   ATP + 2'-Deoxy-5-hydroxymethylcytidine-5'-diphosphate ⇌ ADP + 2'-Deoxy-5-hydroxymethylcytidine-5'-triphosphate  (cytosol)
   Genes: MAGs_co_1366_fna60_3125_2709

2. ATP:UDP phosphotransferase, EC 2.7.4.6
   ATP + UDP ⇌ ADP + UTP  (cytosol)
   Genes: MAGs_co_1366_fna60_3125_2709

3. ATP:GDP phosphotransferase, EC 2.7.4.6
   ATP + GDP ⇌ ADP + GTP  (cytosol)
   Genes: MAGs_co_1366_fna60_3125_2709

4. ATP:nucleoside-diphosphate phosphotransferase, EC 2.7.4.6
   ATP + NDP ⇌ ADP + NTP  (cytosol)
   Genes: MAGs_co_1366_fna60_3125_2709

5. ATP:GMP phosphotransferase, EC 2.7.4.8
   H+ + ATP + GMP ⇌ ADP + GDP  (cytosol)
   Genes: MAGs_co_1366_fna22_1276_641

6. ATP:CDP phosphotransferase, EC 2.7.4.6
   ATP + CDP ⇌ ADP + CTP  (cytosol)
   Genes: MAGs_co_1366_fna60_3125_2709

7. ATP:IDP phosphotransferase, EC 2.7.4.6
   ATP + IDP ⇌ ADP + ITP  (cytosol)
   Genes: MAGs_co_1366_fna60_3125_2709

8. ATP:dADP phosphotransferase, EC 2.7.4.6
   ATP + dADP ⇌ ADP + dATP  (cytosol)
   Genes: MAGs_co_1366_fna60_3125_2709

9. ATP:(d)GMP phosphotransferase, EC 2.7.4.8
   H+ + ATP + dGMP ⇌ ADP + dGDP  (cytosol)
   Genes: MAGs_co_1366_fna22_1276_641

10. ATP:dGDP phosphotransferase, EC 2.7.4.6
   ATP + dGDP ⇌ ADP + dGTP  (cytosol)
   Genes: MAGs_co_1366_fna60_3125_2709

11. ATP:dTDP phosphotransferase, EC 2.7.4.6
   ATP + dTDP ⇌ ADP + TTP  (cytosol)
   Genes: MAGs_co_1366_fna60_3125_2709

12. ATP:dCDP phosphotransferase, EC 2.7.4.6
   ATP + dCDP ⇌ ADP + dCTP  (cytosol)
   Genes: MAGs_co_1366_fna60_3125_2709

13. ATP:dUDP phosphotransferase, EC 2.7.4.6
   ATP + dUDP ⇌ ADP + dUTP  (cytosol)
   Genes: MAGs_co_1366_fna60_3125_2709

14. ATP:dIDP phosphotransferase, EC 2.7.4.6
   ATP + dIDP ⇌ ADP + dITP  (cytosol)
   Genes: MAGs_co_1366_fna60_3125_2709